Pentose phosphate pathway in an organism or community that the file does not name
Subsystem of SRR9275062.asm1 (Gibbons-Lab/2021_microbiome_course_data), a genome-scale metabolic model of an organism or community that the file does not name. It holds 15 reactions and 17 genes.
The model file names no subsystems; reactions are grouped by the subsystem or pathway that their identifiers have in BiGG, VMH, KEGG or MetaCyc, so a group may be only a fragment of its pathway.

reaction | equation | compartment | EC | gene rule | PMID
Glucose 6-phosphate dehydrogenase | D-Glucose 6-phosphate + NADP+ <=> 6-phospho-D-glucono-1,5-lactone + H+ + NADPH | cytosol | 1.1.1.363, 1.1.1.49 | k141_92_66 | -
6-phosphogluconolactonase | 6-phospho-D-glucono-1,5-lactone + H2O => 6-Phospho-D-gluconate + H+ | cytosol | 3.1.1.31 | k141_15_2 or k141_22_17 or k141_92_66 or k141_92_67 | -
6-phosphogluconate dehydratase | 6-Phospho-D-gluconate => 2-Dehydro-3-deoxy-D-gluconate 6-phosphate + H2O | cytosol | 4.2.1.12 | k141_163_93 | -
2-dehydro-3-deoxy-phosphogluconate aldolase | 2-Dehydro-3-deoxy-D-gluconate 6-phosphate => Glyceraldehyde 3-phosphate + Pyruvate | cytosol | 4.1.2.14, 4.1.2.55 | - | -
Transaldolase | Glyceraldehyde 3-phosphate + Sedoheptulose 7-phosphate <=> D-Erythrose 4-phosphate + D-Fructose 6-phosphate | cytosol | 2.2.1.2 | k141_21_105 | -
Sedoheptulose 1,7-bisphosphate D-glyceraldehyde-3-phosphate-lyase | Sedoheptulose 1,7-bisphosphate <=> Dihydroxyacetone phosphate + D-Erythrose 4-phosphate | cytosol | 4.1.2.13 | k141_63_55 | -
Transketolase | D-Erythrose 4-phosphate + D-Xylulose 5-phosphate <=> D-Fructose 6-phosphate + Glyceraldehyde 3-phosphate | cytosol | 2.2.1.1 | k141_56_73 or k141_56_74 or k141_96_120 or (k141_56_73 and k141_56_74) | -
Transketolase | Alpha-D-Ribose 5-phosphate + D-Xylulose 5-phosphate <=> Glyceraldehyde 3-phosphate + Sedoheptulose 7-phosphate | cytosol | 2.2.1.1 | k141_56_73 or k141_56_74 or k141_96_120 or (k141_56_73 and k141_56_74) | -
Phosphofructokinase (s7p) | ATP + Sedoheptulose 7-phosphate => ADP + H+ + Sedoheptulose 1,7-bisphosphate | cytosol | 2.7.1.11 | k141_104_155 or k141_126_85 | -
Sedoheptulose-bisphosphatase | H2O + Sedoheptulose 1,7-bisphosphate => Phosphate + Sedoheptulose 7-phosphate | cytosol | 3.1.3.11, 3.1.3.37 | k141_46_19 | -
Phosphogluconate dehydrogenase | 6-Phospho-D-gluconate + NADP+ => CO2 + NADPH + D-Ribulose 5-phosphate | cytosol | 1.1.1.351, 1.1.1.44 | k141_92_65 | -
Ribulose 5-phosphate 3-epimerase | D-Ribulose 5-phosphate <=> D-Xylulose 5-phosphate | cytosol | 5.1.3.1 | k141_138_17 | -
Ribose-5-phosphate isomerase | Alpha-D-Ribose 5-phosphate <=> D-Ribulose 5-phosphate | cytosol | 5.3.1.6 | k141_96_119 | -
Glucose 6 phosphate isomerase | D-Glucose 6-phosphate <=> Beta D glucose 6 phosphate | cytosol | 5.1.3.15, 5.3.1.9 | k141_15_13 | -
Beta-D-Glucose-6-phosphate NADP+ 1-oxoreductase | Beta D glucose 6 phosphate + NADP+ => 6-phospho-D-glucono-1,5-lactone + H+ + NADPH | cytosol | 1.1.1.363, 1.1.1.49 | k141_92_66 | -

Genes: k141_163_93, k141_63_55, k141_92_66, k141_15_13, k141_92_65, k141_104_155, k141_126_85, k141_15_2, k141_22_17, k141_92_67, k141_138_17, k141_96_119, k141_46_19, k141_21_105, k141_56_73, k141_56_74, k141_96_120